Bile acid metabolism in Streptococcus agalactiae STIR CD 01
Subsystem of AGORA2 Streptococcus agalactiae STIR CD 01, a genome-scale metabolic model of Streptococcus agalactiae STIR CD 01, version 2.01. It holds 3 reactions and 6 genes.

reaction | equation | compartment | EC | gene rule | PMID
GDCABSHe: Glycodeoxycholate hydrolysis by bile salt hydrolase (EC 3.5.1.24) | Glycodeoxycholic Acid + H2O -> deoxycholic acid + Glycine + H+ | extracellular space | - | WP_000842266.1 or WP_001254339.1 or SAG0120_RS0100560 or WP_000143479.1 or QOR44_RS00735 | -
HC01459OR: rxn03289 | 3alpha,7alpha,12alpha,24-Tetrahydroxy-5beta-cholestanoyl-CoA + NAD+ <-> 3alpha,7alpha,12alpha-trihydroxy-24-oxo-5beta-cholestan-26-oyl-CoA(4-) + H+ + NADH | cytosol | - | SAG0120_RS0101350 | -
TDCABSHe: Taurodeoxycholate hydrolysis by bile salt hydrolase (EC 3.5.1.24) | H2O + Taurodeoxycholic acid -> deoxycholic acid + Taurine | extracellular space | - | SAG0120_RS0100560 or WP_000143479.1 or QOR44_RS00735 or WP_000842266.1 or WP_001254339.1 | -

Genes: WP_000842266.1, WP_001254339.1, SAG0120_RS0100560, WP_000143479.1, QOR44_RS00735, SAG0120_RS0101350